AGORA2 Bacillus subtilis str 168: Starch and sucrose metabolism
Organism: Bacillus subtilis str 168
27 reactions and 15 genes.

1. Alpha-Amylase, Extracellular (Strch1 -> Strch2)
   8 H2O + starch, structure 1 (1,6-{7[1,4-Glc], 4[1,4-Glc]}) => 8 D-glucose + starch, structure 2 (1,6-{2[1,4-Glc], [1,4-Glc]})  (extracellular space)

2. Oligo-1, 6-Glucosidase (Strch2 ->Strch3), Extracellular
   H2O + starch, structure 2 (1,6-{2[1,4-Glc], [1,4-Glc]}) => D-glucose + Maltose  (extracellular space)

3. Alpha-Amylase, Extracellular (Glygn2 -> Glygn4)
   glycogen, structure 2 (glycogenin-1,6-{7[1,4-Glc], 4[1,4-Glc]}) + 8 H2O => 8 D-glucose + glycogen, structure 4 (glycogenin-1,6-{2[1,4-Glc], [1,4-Glc]})  (extracellular space)

4. Oligo-1, 6-Glucosidase (Glygn4 -> Glygn5), Extracellular
   glycogen, structure 4 (glycogenin-1,6-{2[1,4-Glc], [1,4-Glc]}) + H2O => D-glucose + glycogen, structure 5 (glycogenin-2[1,4-Glc])  (extracellular space)

5. Glucoamylase, Extracellular (Glygn5 -> Malt)
   glycogen, structure 5 (glycogenin-2[1,4-Glc]) + H2O => Tyr-194 of apo-glycogenin protein (primer for glycogen synthesis) + Maltose  (extracellular space)

6. 1,4-beta-D-Glucan glucohydrolase, EC 3.2.1.21
   cellobiose + H2O => 2 D-glucose  (cytosol)
   Genes: g.423.peg.3115

7. beta-glucosidase (methyl-alpha-D-glucoside), EC 3.2.1.21
   H2O + alpha-Methyl-D-glucoside <=> D-glucose + methanol  (cytosol)
   Genes: g.423.peg.3115

8. beta-glucosidase, EC 3.2.1.21
   H2O + beta-Methylglucoside <=> D-glucose + methanol  (cytosol)
   Genes: g.423.peg.3115

9. Maltose phosphorylase, EC 2.4.1.8
   Maltose + phosphate <=> beta D-Glucose 1-phosphate + D-glucose  (cytosol)
   Genes: g.423.peg.2617 and unknown gene

10. alpha,alpha-Trehalose:orthophosphate beta-D-glucosyltransferase, EC 2.4.1.64
   phosphate + Trehalose <=> beta D-Glucose 1-phosphate + D-glucose  (cytosol)
   Genes: g.423.peg.2617 and unknown gene

11. Maltodextrin glucosidase (dextrin), EC 3.2.1.20
   Dextrin + 5 H2O => 6 D-glucose  (cytosol)
   Genes: g.423.peg.2274 or g.423.peg.2862

12. beta-fructofuranosidase, EC 3.2.1.26
   H2O + Sucrose 6-phosphate => D-Fructose + D-Glucose 6-phosphate  (cytosol)
   Genes: g.423.peg.3971 or g.423.peg.2642

13. glycogen synthase (ADPGlc), EC 2.4.1.21
   ADP alpha-D-glucoside(2-) => ADP + Glycogen + H+  (cytosol)
   Genes: g.423.peg.2005

14. glycogen phosphorylase
   Glycogen + phosphate => D-Glucose 1-phosphate  (cytosol)
   Genes: g.423.peg.2512

15. 3 phospho D glyceroyl phosphate alpha D glucose 1 phosphate 6 phosphotransferase
   3-Phospho-D-glyceroyl phosphate + D-Glucose 1-phosphate => 3-Phospho-D-glycerate + Alpha-D-Glucose 1,6-bisphosphate  (cytosol)
   Genes: g.423.peg.2681

16. Glucose-1-phosphate cytidylyltransferase (EC 2.7.7.33)
   CTP + D-Glucose 1-phosphate + H+ <=> CDPglucose + Diphosphate  (cytosol)
   Genes: g.423.peg.4131

17. D Glucose 1 phosphate D glucose 1 phosphate 6 phosphotransferase irreversible
   2 D-Glucose 1-phosphate + H+ => Alpha-D-Glucose 1,6-bisphosphate + D-glucose  (cytosol)
   Genes: g.423.peg.1479

18. Isomaltose 6-alpha-D-glucanohydrolase, EC 3.2.1.10
   H2O + Isomaltose, Brachiose => 2 D-glucose  (cytosol)
   Genes: g.423.peg.2862 or g.423.peg.2274

19. maltose-6-phosphate hydrolase, EC 3.2.1.122
   H2O + Maltose 6-phosphate => D-Glucose 6-phosphate + D-glucose  (cytosol)
   Genes: g.423.peg.4005

20. Maltodextrin glucosidase (maltoheptaose), EC 3.2.1.1
   H2O + maltoheptaose => D-glucose + Maltohexaose  (cytosol)
   Genes: g.423.peg.2862 or g.423.peg.2274

21. Maltodextrin glucosidase (maltohexaose), EC 3.2.1.1
   H2O + Maltohexaose => D-glucose + maltopentaose  (cytosol)
   Genes: g.423.peg.2274 or g.423.peg.2862

22. Maltodextrin glucosidase (maltopentaose), EC 3.2.1.1
   H2O + maltopentaose => D-glucose + Maltotetraose  (cytosol)
   Genes: g.423.peg.2274 or g.423.peg.2862

23. Maltodextrin glucosidase (maltotetraose), EC 3.2.1.1
   H2O + Maltotetraose => D-glucose + maltotriose  (cytosol)
   Genes: g.423.peg.2274 or g.423.peg.2862

24. Maltodextrin Glucosidase (Maltotriose), EC 3.2.1.20
   H2O + maltotriose => D-glucose + Maltose  (cytosol)
   Genes: g.423.peg.2274 or g.423.peg.2862

25. Alpha-Glucosidase, EC 3.2.1.20
   H2O + Maltose => 2 D-glucose  (cytosol)
   Genes: (g.423.peg.2274 or g.423.peg.2862) or g.423.peg.2979

26. maltose O-acetyltransferase, EC 2.3.1.79
   Acetyl-CoA + Maltose <=> Acetyl-maltose + CoA  (cytosol)
   Genes: g.423.peg.3318

27. trehalose-6-phosphate hydrolase, EC 3.2.1.93
   H2O + alpha,alpha-Trehalose 6-phosphate => D-Glucose 6-phosphate + D-glucose  (cytosol)
   Genes: g.423.peg.4293

Genes: g.423.peg.3115, g.423.peg.2274, g.423.peg.2862, g.423.peg.3971, g.423.peg.2642, g.423.peg.2681, g.423.peg.4131, g.423.peg.1479, g.423.peg.2512, g.423.peg.2005, g.423.peg.2979, g.423.peg.4005, g.423.peg.3318, g.423.peg.2617, g.423.peg.4293